# Other glycan degradation - Streptococcus sp. A12
KEGG pathway stra00511
Organism: Streptococcus sp. A12 (Prokaryotes > Bacteria > Bacilli > Streptococcus)
Genes are placed on KEGG's reference pathway by orthology. The organism may not use every step.
Class: Metabolism > Glycan biosynthesis and metabolism

Genes:
- ATM98_06370: beta-galactosidase [K01190; EC 3.2.1.23]
- ATM98_07875: N-acetyl-beta-D-glucosaminidase [K12373; EC 3.2.1.52]
- ATM98_08375: beta-N-acetylhexosaminidase [K12373; EC 3.2.1.52]
- ATM98_07865: alpha-mannosidase [K01191; EC 3.2.1.24]
- ATM98_06365: alpha-L-fucosidase [K01206; EC 3.2.1.51]
